A KEGG organism pathway
Organism: Pseudarthrobacter sp. Fe7 (Prokaryotes > Bacteria > Actinomycetota > Pseudarthrobacter)
Derived from the reference map by orthology, which does not show that the pathway is active here.
Only part of this genome's gene assignments is listed here.

## Genes
* NG819_20355: alpha-L-fucosidase [K01206; EC 3.2.1.51]

The pathway described above: Lysosome - Pseudarthrobacter sp. Fe7
KEGG pathway psfe04142
Class: Cellular Processes > Transport and catabolism
